Recon3D_consistent (saracardoso/Metabolic_Models): Starch and sucrose metabolism
Organism: Homo sapiens
39 reactions and 27 genes.
The model file names no subsystems; reactions are grouped by the subsystem or pathway that their identifiers have in BiGG, VMH, KEGG or MetaCyc, so a group may be only a fragment of its pathway.

reaction | equation | compartment | EC | gene rule | PMID
Alpha-amylase, extracellular (glygn2 -> glygn4) | Glycogen, structure 2 (glycogenin-1,6-{7[1,4-Glc], 4[1,4-Glc]}) + 8 H2O => 8 D-Glucose + Glycogen, structure 4 (glycogenin-1,6-{2[1,4-Glc], [1,4-Glc]}) | extracellular space | - | SLC3A2 or AMY2B or AMY1C or AMY1A or AMY1B or (SLC3A1 and SLC7A9) or AMY1A or AMY2A | -
Alpha-Amylase | H2O + Maltotetraose <=> D-Glucose + Maltotriose | extracellular space | - | AMY2B or LYZL1 or AMY1A or AMY1B or AMY1C or AMY2A or AMY1A or AMY1B or AMY1C or AMY2A | -
Alpha-Amylase | H2O + Maltopentaose <=> D-Glucose + Maltotetraose | extracellular space | 3.2.1.20, 3.2.1.74 | AMY1A or AMY1B or AMY1C or AMY2A or AMY1A or AMY1B or AMY1C or AMY2A or AMY2B or LYZL1 | -
Alpha-Amylase | H2O + Maltohexaose <=> D-Glucose + Maltopentaose | extracellular space | 3.2.1.20 | AMY1A or AMY1B or AMY1C or AMY2A or AMY1A or AMY1B or AMY1C or AMY2A or AMY2B or LYZL1 | -
Alpha-Amylase | H2O + Maltoheptaose <=> D-Glucose + Maltohexaose | extracellular space | 3.2.1.20 | AMY1A or AMY1B or AMY1C or AMY2A or AMY1A or AMY1B or AMY1C or AMY2A or AMY2B or LYZL1 | -
Alpha-Amylase | Maltodecaose + H2O <=> Maltononaose + D-Glucose | extracellular space | - | AMY1A or AMY1B or AMY1C or AMY2A or AMY1A or AMY1B or AMY1C or AMY2A or AMY2B or LYZL1 | -
Alpha-Amylase | Maltononaose + 2 H2O => Maltoheptaose + 2 D-Glucose | extracellular space | - | LYZL1 or AMY1B or AMY1C or AMY1A or AMY2B or AMY2A | -
Alpha-Amylase | Maltoheptaose + H2O => Maltohexaose + D-Glucose | extracellular space | - | LYZL1 or AMY1B or AMY1C or AMY1A or AMY2B or AMY2A | -
Alpha-Amylase | Maltohexaose + H2O => Maltopentaose + D-Glucose | extracellular space | - | LYZL1 or AMY1B or AMY1C or AMY1A or AMY2B or AMY2A | -
Alpha-Amylase | Maltopentaose + H2O => Maltotetraose + D-Glucose | extracellular space | - | LYZL1 or AMY1B or AMY1C or AMY1A or AMY2B or AMY2A | -
Alpha-Amylase | Maltotetraose + H2O => D-Glucose + Maltotriose | extracellular space | - | LYZL1 or AMY1B or AMY1C or AMY1A or AMY2B or AMY2A | -
Maltodextrin glucosidase (maltotriose), extracellular | H2O + Maltotriose => D-Glucose + Maltose | extracellular space | 3.2.1.20 | MGAM | -
Alpha-glucosidase, extracellular | H2O + Maltose => 2 D-Glucose | extracellular space | 3.2.1.20 | MGAM | -
Oligo-1,6-glucosidase (glygn4 -> glygn5), extracellular | Glycogen, structure 4 (glycogenin-1,6-{2[1,4-Glc], [1,4-Glc]}) + H2O => D-Glucose + Glycogen, structure 5 (glycogenin-2[1,4-Glc]) | extracellular space | - | SI | -
Glucoamylase, extracellular (glygn5 -> malt) | Glycogen, structure 5 (glycogenin-2[1,4-Glc]) + H2O => Tyr-194 of apo-glycogenin protein (primer for glycogen synthesis) + Maltose | extracellular space | - | MGAM | -
UDP-glucose glucophosphohydrolase | H2O + UDPglucose => D-Glucose 1-phosphate + 2 H+ + UMP | cytosol | 3.6.1.8, 3.6.1.45, 3.6.1.9 | ENPP1 or ENPP3 or ENPP2 | -
3-Phospho-D-Glyceroyl-Phosphate:Alpha-D-Glucose-1-Phosphate 6-Phosphotransferase | 3-Phospho-D-glyceroyl phosphate + D-Glucose 1-phosphate => 3-Phospho-D-glycerate + D-Glucose 1,6-Bisphosphate | cytosol | - | PGM2L1 | -
Alpha-Amylase | H2O + Maltotetraose <=> D-Fructose + Maltotriose | cytosol | - | - | -
Alpha-Amylase | Maltodecaose + H2O <=> Maltononaose + D-Fructose | cytosol | - | - | -
Alpha-Amylase | Maltononaose + 2 H2O => Maltoheptaose + 2 D-Fructose | cytosol | - | LYZL1 or AMY1B or AMY1C or AMY1A or AMY2B or AMY2A | -
Alpha-Amylase | Maltoheptaose + H2O => Maltohexaose + D-Fructose | cytosol | - | LYZL1 or AMY1B or AMY1C or AMY1A or AMY2B or AMY2A | -
Alpha-Amylase | Maltohexaose + H2O => Maltopentaose + D-Fructose | cytosol | - | LYZL1 or AMY1B or AMY1C or AMY1A or AMY2B or AMY2A | -
Alpha-Amylase | Maltopentaose + H2O => Maltotetraose + D-Fructose | cytosol | - | LYZL1 or AMY1B or AMY1C or AMY1A or AMY2B or AMY2A | -
Alpha-Amylase | Maltotetraose + H2O => D-Fructose + Maltotriose | cytosol | - | LYZL1 or AMY1B or AMY1C or AMY1A or AMY2B or AMY2A | -
Alpha-Amylase | H2O + Maltotriose => D-Fructose + Maltose | cytosol | - | LYZL1 or AMY1B or AMY1C or AMY1A or AMY2B or AMY2A | -
Alpha glucosidase | H2O + Maltose => 2 D-Glucose | cytosol | 3.2.1.20 | MGAM or GAA or GANC | -
Alpha-Amylase | H2O + Maltose => 2 D-Fructose | cytosol | - | LYZL1 or AMY1B or AMY1C or AMY1A or AMY2B or AMY2A | -
Alpha-amylase, extracellular (strch1 -> strch2) | 8 H2O + Starch, structure 1 (1,6-{7[1,4-Glc], 4[1,4-Glc]}) => 8 D-Glucose + Starch, structure 2 (1,6-{2[1,4-Glc], [1,4-Glc]}) | extracellular space | - | SLC3A2 or AMY2B or AMY1C or AMY1A or AMY1B or (SLC3A1 and SLC7A9) or AMY1A or AMY2A | -
Oligo-1,6-glucosidase (strch2 ->strch3), extracellular | H2O + Starch, structure 2 (1,6-{2[1,4-Glc], [1,4-Glc]}) => D-Glucose + Maltose | extracellular space | - | SI | -
Maltodextrin glucosidase (maltotriose), lysosome | H2O + Maltotriose => D-Glucose + Maltose | lysosome | 3.2.1.20 | GAA | -
Alpha-glucosidase, lysosomal | H2O + Maltose => 2 D-Glucose | lysosome | 3.2.1.20 | GAA | -
Alpha,alpha-trehalase | H2O + Trehalose => 2 D-Glucose | extracellular space | 3.2.1.28 | TREH | -
UDPglucose pyrophosphohydrolase Pyrimidine metabolism / Starch and sucrose metabolism EC:3.6.1.45 | H2O + UDPglucose => D-Glucose 1-phosphate + 2 H+ + UMP | extracellular space | 3.6.1.8, 3.6.1.45, 3.6.1.9 | ENPP3 or ENPP1 | -
Glycogen synthase (ggn -> glygn1) | Primed glycogenin (glycogenin-8[1,4-Glc]) + 3 UDPglucose => Glycogen, structure 1 (glycogenin-11[1,4-Glc]) + 3 H+ + 3 UDP | cytosol | - | (GYG2 and GYS1) or (GYS2 and GYG1) or (GYS1 and GYG1) or (GYG2 and GYS2) | -
1,4-alpha-glucan branching enzyme (glygn1 -> glygn2) | Glycogen, structure 1 (glycogenin-11[1,4-Glc]) => Glycogen, structure 2 (glycogenin-1,6-{7[1,4-Glc], 4[1,4-Glc]}) | cytosol | - | GBE1 | -
Glycogen phosphorylase (glygn2 -> dxtrn) | Glycogen, structure 2 (glycogenin-1,6-{7[1,4-Glc], 4[1,4-Glc]}) + 3 Phosphate => Phosphorylase-limit dextrin (glycogenin-1,6{4[1,4-Glc], 4[1,4-Glc]}) + 3 D-Glucose 1-phosphate | cytosol | - | PYGB or PYGM or PYGL | -
Glycogen debranching enzyme | Phosphorylase-limit dextrin (glycogenin-1,6{4[1,4-Glc], 4[1,4-Glc]}) + H2O => D-Glucose + Glycogen, structure 3 (glycogenin-7[1,4-Glc]) | cytosol | - | AGL or AGL or AGL or AGL or AGL or AGL | -
Glycogen phosphorylase (amyls -> glc-D) | Glycogen, structure 3 (glycogenin-7[1,4-Glc]) + 7 H2O => Tyr-194 of apo-glycogenin protein (primer for glycogen synthesis) + 7 D-Glucose | cytosol | - | PYGB or PYGL or PYGM | -
Glycogenin self-glucosylation | Tyr-194 of apo-glycogenin protein (primer for glycogen synthesis) + 8 UDPglucose => Primed glycogenin (glycogenin-8[1,4-Glc]) + 8 H+ + 8 UDP | cytosol | - | (GYG2 and GYS2) or (GYS2 and GYG1) or (GYS1 and GYG1) or (GYG2 and GYS1) | -

Genes: SLC3A2, AMY2B, AMY1C, AMY1A, AMY1B, SLC3A1, SLC7A9, AMY2A, GYG2, GYS1, GYS2, GYG1, PYGB, PYGM, PYGL, MGAM, GAA, SI, ENPP1, ENPP3, ENPP2, GANC, LYZL1, PGM2L1, GBE1, AGL, TREH